Murein Recycling in an organism or community that the file does not name
Subsystem of P3_C5 (Mvgnu/glyclact), a genome-scale metabolic model of an organism or community that the file does not name. It holds 34 reactions and 24 genes.
The model file names no subsystems; reactions are grouped by the subsystem or pathway that their identifiers have in BiGG, VMH, KEGG or MetaCyc, so a group may be only a fragment of its pathway.

reaction | equation | compartment | EC | gene rule | PMID
ALAALAD_1: D alanine D alanine dipeptidase | D-Alanyl-D-alanine + H2O -> 2 D-Alanine | periplasm | 3.4.13.22 | BDJHCADA_00009 | -
LALGP: L-alanyl-gamma-L-glutamate peptidase | L-alanine-L-glutamate + H2O -> L-Alanine + L-Glutamate | cytosol | 3.4.13.18 | BDJHCADA_01784 or BDJHCADA_02064 | -
MDDEP2pp: Murein D,D-endopeptidase (murein3px4p) (periplasm) | H2O + Two disacharide linked murein units, tripeptide crosslinked tetrapeptide (A2pm->D-ala) (middle of chain) -> Two linked disacharide tetrapeptide and tripeptide murein units (uncrosslinked, middle of chain) | periplasm | - | BDJHCADA_01254 or BDJHCADA_02235 or BDJHCADA_06038 | -
MLTGY2pp: Murein lytic transglycosylase (murein4p3p) (periplasm) | Two linked disacharide tetrapeptide and tripeptide murein units (uncrosslinked, middle of chain) -> N-Acetyl-D-glucosamine(anhydrous)N-Acetylmuramyl-tripeptide + N-Acetyl-D-glucosamine(anhydrous)N-Acetylmuramyl-tetrapeptide | periplasm | - | BDJHCADA_03182 or BDJHCADA_04283 | -
AGM3PApp: N-Acetyl-D-glucosamine(anhydrous)N-Acetylmuramyl-tripeptide amidase (periplasm) | N-Acetyl-D-glucosamine(anhydrous)N-Acetylmuramyl-tripeptide + H2O -> L-alanine-D-glutamate-meso-2,6-diaminoheptanedioate + N-Acetyl-D-glucosamine(anhydrous)N-Acetylmuramic acid | periplasm | - | BDJHCADA_01255 or BDJHCADA_01874 or BDJHCADA_02021 | -
3PEPTabcpp: Tripeptide (LalaDgluMdap) transport via ABC system (periplasm) | L-alanine-D-glutamate-meso-2,6-diaminoheptanedioate [periplasm] + ATP [cytosol] + H2O [cytosol] -> L-alanine-D-glutamate-meso-2,6-diaminoheptanedioate [cytosol] + ADP [cytosol] + H+ [cytosol] + Phosphate [cytosol] | several | - | BDJHCADA_06350 or (BDJHCADA_04024 and BDJHCADA_05515) or (BDJHCADA_01839 and BDJHCADA_04024 and BDJHCADA_05515) or (BDJHCADA_01839 and BDJHCADA_04024 and BDJHCADA_05512 and BDJHCADA_05515) | -
UM3PL: UDP-N-acetylmuramate:L-alanyl-gamma-D-glutamyl-meso-diaminopimelate ligase | L-alanine-D-glutamate-meso-2,6-diaminoheptanedioate + ATP + UDP-N-acetylmuramate -> ADP + H+ + Phosphate + UDP-N-acetylmuramoyl-L-alanyl-D-gamma-glutamyl-meso-2,6-diaminopimelate | cytosol | - | - | -
AGM4PApp: N-Acetyl-D-glucosamine(anhydrous)N-Acetylmuramyl-tetrapeptide amidase (periplasm) | N-Acetyl-D-glucosamine(anhydrous)N-Acetylmuramyl-tetrapeptide + H2O -> L-alanine-D-glutamate-meso-2,6-diaminoheptanedioate-D-alanine + N-Acetyl-D-glucosamine(anhydrous)N-Acetylmuramic acid | periplasm | - | BDJHCADA_01255 or BDJHCADA_01874 or BDJHCADA_02021 | -
4PCPpp: Tetrapeptide L,D-carboxypeptidase (periplasm) | L-alanine-D-glutamate-meso-2,6-diaminoheptanedioate-D-alanine + H2O -> L-alanine-D-glutamate-meso-2,6-diaminoheptanedioate + D-Alanine | periplasm | - | BDJHCADA_06038 | -
4PEPTabcpp: Tetrapeptide (LalaDgluMdapDala) transport via ABC system (periplasm) | L-alanine-D-glutamate-meso-2,6-diaminoheptanedioate-D-alanine [periplasm] + ATP [cytosol] + H2O [cytosol] -> L-alanine-D-glutamate-meso-2,6-diaminoheptanedioate-D-alanine [cytosol] + ADP [cytosol] + H+ [cytosol] + Phosphate [cytosol] | several | - | BDJHCADA_06350 or (BDJHCADA_04024 and BDJHCADA_05515) or (BDJHCADA_01839 and BDJHCADA_04024 and BDJHCADA_05515) or (BDJHCADA_04024 and BDJHCADA_04265 and BDJHCADA_05515) or (BDJHCADA_04024 and BDJHCADA_05512 and BDJHCADA_05515) or (BDJHCADA_01839 and BDJHCADA_04024 and BDJHCADA_05512 and BDJHCADA_05515) | -
4PCP: Tetrapeptide L,D-carboxypeptidase | L-alanine-D-glutamate-meso-2,6-diaminoheptanedioate-D-alanine + H2O -> L-alanine-D-glutamate-meso-2,6-diaminoheptanedioate + D-Alanine | cytosol | - | BDJHCADA_00026 or BDJHCADA_00653 | -
UM4PL: UDP-N-acetylmuramate:L-alanyl-gamma-D-glutamyl-meso-diaminopimelate-D-alanine ligase | L-alanine-D-glutamate-meso-2,6-diaminoheptanedioate-D-alanine + ATP + UDP-N-acetylmuramate -> ADP + H+ + Phosphate + UDP-N-acetylmuramoyl-L-alanyl-D-gamma-glutamyl-meso-2,6-diaminopimelate-D-alanine | cytosol | - | - | -
UM4PCP: UDP-N-acetylmuramoyl-L-alanyl-D-gamma-glutamyl-meso-2,6-diaminopimelate-D-alanine L,D-carboxypeptidase | H2O + UDP-N-acetylmuramoyl-L-alanyl-D-gamma-glutamyl-meso-2,6-diaminopimelate-D-alanine -> D-Alanine + UDP-N-acetylmuramoyl-L-alanyl-D-gamma-glutamyl-meso-2,6-diaminopimelate | cytosol | - | BDJHCADA_00026 or BDJHCADA_00653 | -
AGM4PCPpp: N-Acetyl-D-glucosamine(anhydrous)N-Acetylmuramyl-tetrapeptide L,D-carboxypeptidase (periplasmic) | N-Acetyl-D-glucosamine(anhydrous)N-Acetylmuramyl-tetrapeptide + H2O -> D-Alanine + N-Acetyl-D-glucosamine(anhydrous)N-Acetylmuramyl-tripeptide | periplasm | - | BDJHCADA_06038 | -
AGM4Pt2pp: GlcNAc-anhMurNAc tetrapeptide transport in via proton symport (periplasm) | N-Acetyl-D-glucosamine(anhydrous)N-Acetylmuramyl-tetrapeptide [periplasm] + H+ [periplasm] -> N-Acetyl-D-glucosamine(anhydrous)N-Acetylmuramyl-tetrapeptide [cytosol] + H+ [cytosol] | several | - | - | -
AGM4PA: N-Acetyl-D-glucosamine(anhydrous)N-Acetylmuramyl-tetrapeptide amidase | N-Acetyl-D-glucosamine(anhydrous)N-Acetylmuramyl-tetrapeptide + H2O -> L-alanine-D-glutamate-meso-2,6-diaminoheptanedioate-D-alanine + N-Acetyl-D-glucosamine(anhydrous)N-Acetylmuramic acid | cytosol | - | BDJHCADA_01255 or BDJHCADA_01874 | -
AGMH: N-Acetyl-D-glucosamine(anhydrous)N-Acetylmuramyl beta -1,4-N-acetylglucosaminidase | N-Acetyl-D-glucosamine(anhydrous)N-Acetylmuramic acid + H2O -> N-Acetyl-D-glucosamine + 1,6-anhydrous-N-Acetylmuramate | cytosol | - | BDJHCADA_00059 or BDJHCADA_04746 | -
ACGAMK: N-acetylglucosamine kinase | N-Acetyl-D-glucosamine + ATP -> N-Acetyl-D-glucosamine 6-phosphate + ADP + H+ | cytosol | 2.7.1.59 | BDJHCADA_04064 | -
ANHMK: 1,6-anhydrous-N-Acetylmuramate kinase | 1,6-anhydrous-N-Acetylmuramate + ATP + H2O -> N-acetylmuramate 6-phosphate + ADP + H+ | cytosol | - | BDJHCADA_01622 | -
AGM4PCP: N-Acetyl-D-glucosamine(anhydrous)N-Acetylmuramyl-tetrapeptide L,D-carboxypeptidase | N-Acetyl-D-glucosamine(anhydrous)N-Acetylmuramyl-tetrapeptide + H2O -> D-Alanine + N-Acetyl-D-glucosamine(anhydrous)N-Acetylmuramyl-tripeptide | cytosol | - | BDJHCADA_00026 or BDJHCADA_00653 | -
AGM3PA: N-Acetyl-D-glucosamine(anhydrous)N-Acetylmuramyl-tripeptide amidase | N-Acetyl-D-glucosamine(anhydrous)N-Acetylmuramyl-tripeptide + H2O -> L-alanine-D-glutamate-meso-2,6-diaminoheptanedioate + N-Acetyl-D-glucosamine(anhydrous)N-Acetylmuramic acid | cytosol | - | BDJHCADA_01255 or BDJHCADA_01874 | -
AGM3PH: N-Acetyl-D-glucosamine(anhydrous)N-Acetylmuramyl-tripeptide beta -1,4-N-acetylglucosaminidase | N-Acetyl-D-glucosamine(anhydrous)N-Acetylmuramyl-tripeptide + H2O -> N-Acetyl-D-glucosamine + 1,6-anhydrous-N-Acetylmuramyl-tripeptide | cytosol | - | BDJHCADA_00059 or BDJHCADA_04746 | -
AM3PA: Anhydrous-N-Acetylmuramyl-tripeptide amidase | 1,6-anhydrous-N-Acetylmuramyl-tripeptide + H2O -> L-alanine-D-glutamate-meso-2,6-diaminoheptanedioate + 1,6-anhydrous-N-Acetylmuramate | cytosol | - | BDJHCADA_01255 or BDJHCADA_01874 | -
AGM4PH: N-Acetyl-D-glucosamine(anhydrous)N-Acetylmuramyl-tetrapeptide beta -1,4-N-acetylglucosaminidase | N-Acetyl-D-glucosamine(anhydrous)N-Acetylmuramyl-tetrapeptide + H2O -> N-Acetyl-D-glucosamine + 1,6-anhydrous-N-Acetylmuramyl-tetrapeptide | cytosol | - | BDJHCADA_00059 or BDJHCADA_04746 | -
AM4PA: Anhydrous-N-Acetylmuramyl-tetrapeptide amidase | 1,6-anhydrous-N-Acetylmuramyl-tetrapeptide + H2O -> L-alanine-D-glutamate-meso-2,6-diaminoheptanedioate-D-alanine + 1,6-anhydrous-N-Acetylmuramate | cytosol | - | BDJHCADA_01255 or BDJHCADA_01874 | -
AM4PCP: Anhydrous-N-Acetylmuramyl-tetrapeptide L,D-carboxypeptidase | 1,6-anhydrous-N-Acetylmuramyl-tetrapeptide + H2O -> D-Alanine + 1,6-anhydrous-N-Acetylmuramyl-tripeptide | cytosol | - | BDJHCADA_00026 or BDJHCADA_00653 | -
MDDEP3pp: Murein D,D-endopeptidase (murein5px4p) (periplasm) | H2O + Two disacharide linked murein units, pentapeptide crosslinked tetrapeptide (A2pm->D-ala) (middle of chain) -> Two linked disacharide pentapeptide and tetrapeptide murein units (uncrosslinked, middle of chain) | periplasm | - | BDJHCADA_01254 or BDJHCADA_02235 or BDJHCADA_06038 | -
MDDEP4pp: Murein D,D-endopeptidase (murein4px4px4p) (periplasm) | H2O + Three disacharide linked murein units (tetrapeptide crosslinked tetrapeptide (A2pm->D-ala) & tetrapeptide corsslinked tetrapeptide (A2pm->D-ala)) (middle of chain) -> Three disacharide linked murein units (tetrapeptide crosslinked tetrapeptide (A2pm->D-ala), one uncrosslinked tetrapaptide) (middle of chain) | periplasm | - | BDJHCADA_01254 or BDJHCADA_02235 or BDJHCADA_06038 | -
MLTGY4pp: Murein lytic transglycosylase (murein4px4p4p) (periplasm) | Three disacharide linked murein units (tetrapeptide crosslinked tetrapeptide (A2pm->D-ala), one uncrosslinked tetrapaptide) (middle of chain) -> N-Acetyl-D-glucosamine(anhydrous)N-Acetylmuramyl-tetrapeptide + Two disacharide linked murein units, tetrapeptide corsslinked tetrapeptide (A2pm->D-ala) (middle of chain) | periplasm | - | BDJHCADA_03182 or BDJHCADA_04283 | -
MDDEP1pp: Murein D,D-endopeptidase (murein4px4p) (periplasm) | H2O + Two disacharide linked murein units, tetrapeptide corsslinked tetrapeptide (A2pm->D-ala) (middle of chain) -> Two linked disacharide tetrapeptide murein units (uncrosslinked, middle of chain) | periplasm | - | BDJHCADA_01254 or BDJHCADA_02235 or BDJHCADA_06038 | -
MLTGY1pp: Murein lytic transglycosylase (murein4p4p) (periplasm) | Two linked disacharide tetrapeptide murein units (uncrosslinked, middle of chain) -> 2 N-Acetyl-D-glucosamine(anhydrous)N-Acetylmuramyl-tetrapeptide | periplasm | - | BDJHCADA_03182 or BDJHCADA_04283 | -
MLDEP1pp: Murein L,D-endopeptidase (murein3px3p) (periplasm) | H2O + Two disacharide linked murein units, tripeptide crosslinked tripeptide (A2pm->A2pm) (middle of chain) -> Two linked disacharide tripeptide murein units (uncrosslinked, middle of chain) | periplasm | - | BDJHCADA_01254 or BDJHCADA_01451 | -
MLTGY3pp: Murein lytic transglycosylase (murein3p3p) (periplasm) | Two linked disacharide tripeptide murein units (uncrosslinked, middle of chain) -> 2 N-Acetyl-D-glucosamine(anhydrous)N-Acetylmuramyl-tripeptide | periplasm | - | BDJHCADA_03182 or BDJHCADA_04283 | -
MLDEP2pp: Murein L,D-endopeptidase (murein5px3p) (periplasm) | H2O + Two disacharide linked murein units, pentapeptide corsslinked tripeptide (A2pm->A2pm) (middle of chain) -> Two linked disacharide pentapeptide and tripeptide murein units (uncrosslinked, middle of chain) | periplasm | - | BDJHCADA_01254 or BDJHCADA_01451 | -

Genes: BDJHCADA_06350, BDJHCADA_04024, BDJHCADA_05515, BDJHCADA_01839, BDJHCADA_05512, BDJHCADA_00026, BDJHCADA_00653, BDJHCADA_06038, BDJHCADA_04265, BDJHCADA_04064, BDJHCADA_01255, BDJHCADA_01874, BDJHCADA_02021, BDJHCADA_00059, BDJHCADA_04746, BDJHCADA_00009, BDJHCADA_01622, BDJHCADA_01784, BDJHCADA_02064, BDJHCADA_01254, BDJHCADA_02235, BDJHCADA_01451, BDJHCADA_03182, BDJHCADA_04283